Rubisco shunt in Prevotella sp.
Subsystem of Prevotella_sp._TF2-5_[PrespTF25_FD]-draft (thh32/MiMiC2), a genome-scale metabolic model of Prevotella sp.. It holds 10 reactions and 3 genes.

1. 2-Phospho-D-glycerate 2,3-phosphomutase, EC 5.4.2.12
   2-Phospho-D-glycerate <-> 3-Phosphoglycerate  (cytosol)
   Genes: scaffold00009_119500_118370
   KEGG R01518; MetaNetX MNXR102547

2. D-Fructose 6-phosphate:D-glyceraldehyde-3-phosphate glycolaldehyde transferase, EC 2.2.1.1
   D-fructose-6-phosphate + Glyceraldehyde3-phosphate <-> D-Xylulose5-phosphate + D-Erythrose4-phosphate  (cytosol)
   Genes: scaffold00006_5303_6205 or scaffold00013_50752_51672
   KEGG R01067; MetaNetX MNXR106812

3. Sedoheptulose-7-phosphate:D-glyceraldehyde-3-phosphate glycolaldehyde transferase, EC 2.2.1.1
   Glyceraldehyde3-phosphate + Sedoheptulose7-phosphate <-> ribose-5-phosphate + D-Xylulose5-phosphate  (cytosol)
   Genes: scaffold00006_5303_6205 or scaffold00013_50752_51672
   MetaNetX MNXR107105

4. sedoheptulose-7-phosphate:D-glyceraldehyde-3-phosphate glycolaldehydetransferase, EC 2.2.1.1
   ribose-5-phosphate + Aminofructose 6-phosphate <-> Sedoheptulose7-phosphate + Iminoerythrose 4-phosphate  (cytosol)
   Genes: scaffold00006_5303_6205 or scaffold00013_50752_51672
   MetaNetX MNXR110376

5. D-Sedoheptulose-7-phosphate:thiamin diphosphate glycolaldehydetransferase, EC 2.2.1.1
   Sedoheptulose7-phosphate + TPP <-> ribose-5-phosphate + 2-(1,2-Dihydroxyethyl)-TPP  (cytosol)
   Genes: scaffold00006_5303_6205 or scaffold00013_50752_51672
   MetaNetX MNXR110600

6. D-xylulose-5-phosphate:thiamin diphosphate glycolaldehydetransferase, EC 2.2.1.1
   D-Xylulose5-phosphate + TPP <-> Glyceraldehyde3-phosphate + 2-(1,2-Dihydroxyethyl)-TPP  (cytosol)
   Genes: scaffold00006_5303_6205 or scaffold00013_50752_51672
   KEGG R06861; MetaNetX MNXR110598

7. Sedoheptulose-7-phosphate:D-glyceraldehyde-3-phosphate glycolaldehyde transferase, EC 2.2.1.1
   Glyceraldehyde3-phosphate + Sedoheptulose7-phosphate <-> D-Xylulose5-phosphate + alpha-D-Ribose 5-phosphate  (cytosol)
   Genes: scaffold00006_5303_6205 or scaffold00013_50752_51672

8. beta-D-Fructose 6-phosphate:D-glyceraldehyde-3-phosphate glycolaldehyde transferase, EC 2.2.1.1
   Glyceraldehyde3-phosphate + 6-O-phosphonato-beta-D-fructofuranose <-> D-Xylulose5-phosphate + D-Erythrose4-phosphate  (cytosol)
   Genes: scaffold00006_5303_6205 or scaffold00013_50752_51672

9. sedoheptulose-7-phosphate:D-glyceraldehyde-3-phosphate glycolaldehydetransferase, EC 2.2.1.1
   Aminofructose 6-phosphate + alpha-D-Ribose 5-phosphate <-> Sedoheptulose7-phosphate + Iminoerythrose 4-phosphate  (cytosol)
   Genes: scaffold00006_5303_6205 or scaffold00013_50752_51672

10. D-Sedoheptulose-7-phosphate:thiamin diphosphate glycolaldehydetransferase, EC 2.2.1.1
   Sedoheptulose7-phosphate + TPP <-> 2-(1,2-Dihydroxyethyl)-TPP + alpha-D-Ribose 5-phosphate  (cytosol)
   Genes: scaffold00006_5303_6205 or scaffold00013_50752_51672